# Metabolic pathways - Micromonospora sp. L5 (part 7 of 8)
KEGG pathway mil01100
Organism: Micromonospora sp. L5 (Prokaryotes > Bacteria > Actinomycetota > Micromonospora)
Projected from a reference pathway through KEGG orthologs, so not all of it need apply to this organism.

[Further reactions]
  1-Phosphatidyl-D-myo-inositol <=> Phosphatidyl-myo-inositol monomannoside. GDP-D-mannose + 1-Phosphatidyl-D-myo-inositol <=> GDP + Phosphatidyl-myo-inositol monomannoside (R12038, EC 2.4.1.345). Catalysed by phosphatidyl-myo-inositol alpha-mannosyltransferase: ML5_2369.
  Phosphatidyl-myo-inositol monomannoside <=> Triacylated phosphatidyl-myo-inositol monomannoside. Acyl-CoA + Phosphatidyl-myo-inositol monomannoside <=> CoA + Triacylated phosphatidyl-myo-inositol monomannoside (R12039, EC 2.3.1.265). Catalysed by phosphatidylinositol dimannoside acyltransferase: ML5_2368.
  Triacylated phosphatidyl-myo-inositol monomannoside <=> Triacylated phosphatidyl-myo-inositol dimannoside. GDP-D-mannose + Triacylated phosphatidyl-myo-inositol monomannoside <=> GDP + Triacylated phosphatidyl-myo-inositol dimannoside (R12041, EC 2.4.1.346). Catalysed by phosphatidyl-myo-inositol dimannoside synthase: ML5_3750.
  Phosphatidyl-myo-inositol monomannoside <=> Phosphatidyl-myo-inositol dimannoside. GDP-D-mannose + Phosphatidyl-myo-inositol monomannoside <=> GDP + Phosphatidyl-myo-inositol dimannoside (R12040, EC 2.4.1.346). Catalysed by phosphatidyl-myo-inositol dimannoside synthase: ML5_3750.
  Phosphatidyl-myo-inositol dimannoside <=> Triacylated phosphatidyl-myo-inositol dimannoside. Acyl-CoA + Phosphatidyl-myo-inositol dimannoside <=> CoA + Triacylated phosphatidyl-myo-inositol dimannoside (R12042, EC 2.3.1.265). Catalysed by phosphatidylinositol dimannoside acyltransferase: ML5_2368.
  Menaquinone <=> Menaquinol. Menaquinone + H+ + NADH <=> Menaquinol + NAD+ (R02964, EC 1.6.5.2). Catalysed by NAD(P)H dehydrogenase (quinone): ML5_2008, ML5_4129; NAD(P)H dehydrogenase (quinone): ML5_5232.
  2-Polyprenyl-6-methoxy-1,4-benzoquinone <=> 2-Polyprenyl-3-methyl-6-methoxy-1,4-benzoquinone. 2-Polyprenyl-6-methoxy-1,4-benzoquinone + S-Adenosyl-L-methionine <=> 2-Polyprenyl-3-methyl-6-methoxy-1,4-benzoquinone + S-Adenosyl-L-homocysteine (R08774). Catalysed by demethylmenaquinone methyltransferase / 2-methoxy-6-polyprenyl-1,4-benzoquinol methylase: ML5_0367.
  Links Ubiquinol and Ubiquinone. 2 Ubiquinol + Oxygen + 4 H+ <=> 2 Ubiquinone + 2 H2O + 4 H+ (R11325, EC 7.1.1.7). Catalysed by cytochrome bd ubiquinol oxidase subunit I: ML5_1043, ML5_4345, ML5_5210; cytochrome bd ubiquinol oxidase subunit II: ML5_1042, ML5_4344, ML5_5209.
  meso-2,6-Diaminoheptanedioate <=> UDP-N-acetylmuramoyl-L-alanyl-gamma-D-glutamyl-meso-2,6-diaminopimelate. ATP + UDP-N-acetylmuramoyl-L-alanyl-D-glutamate + meso-2,6-Diaminoheptanedioate <=> ADP + Orthophosphate + UDP-N-acetylmuramoyl-L-alanyl-gamma-D-glutamyl-meso-2,6-diaminopimelate (R02788, EC 6.3.2.13). Catalysed by UDP-N-acetylmuramoyl-L-alanyl-D-glutamate--2,6-diaminopimelate ligase: ML5_3826.
  UDP-N-acetylmuramoyl-L-alanyl-gamma-D-glutamyl-meso-2,6-diaminopimelate <=> UDP-N-acetylmuramoyl-L-alanyl-D-glutamyl-6-carboxy-L-lysyl-D-alanyl-D-alanine. ATP + UDP-N-acetylmuramoyl-L-alanyl-gamma-D-glutamyl-meso-2,6-diaminopimelate + D-Alanyl-D-alanine <=> ADP + Orthophosphate + UDP-N-acetylmuramoyl-L-alanyl-D-glutamyl-6-carboxy-L-lysyl-D-alanyl-D-alanine (R04617, EC 6.3.2.10). Catalysed by UDP-N-acetylmuramoyl-tripeptide--D-alanyl-D-alanine ligase: ML5_3827.
  UDP-N-acetylmuramoyl-L-alanyl-D-glutamyl-6-carboxy-L-lysyl-D-alanyl-D-alanine <=> Undecaprenyl-diphospho-N-acetylmuramoyl-L-alanyl-D-glutamyl-meso-2,6-diaminopimeloyl-D-alanyl-D-alanine. UDP-N-acetylmuramoyl-L-alanyl-D-glutamyl-6-carboxy-L-lysyl-D-alanyl-D-alanine + di-trans,poly-cis-Undecaprenyl phosphate <=> UMP + Undecaprenyl-diphospho-N-acetylmuramoyl-L-alanyl-D-glutamyl-meso-2,6-diaminopimeloyl-D-alanyl-D-alanine (R05630, EC 2.7.8.13). Catalysed by phospho-N-acetylmuramoyl-pentapeptide-transferase: ML5_2034, ML5_3828.
  Undecaprenyl-diphospho-N-acetylmuramoyl-L-alanyl-D-glutamyl-meso-2,6-diaminopimeloyl-D-alanyl-D-alanine <=> Undecaprenyl-diphospho-N-acetylmuramoyl-(N-acetylglucosamine)-L-alanyl-D-glutamyl-meso-2,6-diaminopimeloyl-D-alanyl-D-alanine. Undecaprenyl-diphospho-N-acetylmuramoyl-L-alanyl-D-glutamyl-meso-2,6-diaminopimeloyl-D-alanyl-D-alanine + UDP-N-acetyl-alpha-D-glucosamine <=> Undecaprenyl-diphospho-N-acetylmuramoyl-(N-acetylglucosamine)-L-alanyl-D-glutamyl-meso-2,6-diaminopimeloyl-D-alanyl-D-alanine + UDP (R05032, EC 2.4.1.227). Catalysed by UDP-N-acetylglucosamine--N-acetylmuramyl-(pentapeptide) pyrophosphoryl-undecaprenol N-acetylglucosamine transferase: ML5_3830.
  Sucrose <=> D-Glucose + D-Fructose. Sucrose + H2O <=> D-Fructose + D-Glucose (R00801, EC 3.2.1.20). Catalysed by alpha-glucosidase: ML5_1010, ML5_1015, ML5_3266, ML5_5394.
  UDP-glucose <=> alpha,alpha'-Trehalose 6-phosphate. UDP-glucose + alpha-D-Glucose 6-phosphate <=> UDP + alpha,alpha'-Trehalose 6-phosphate (R02737, EC 2.4.1.15). Catalysed by trehalose 6-phosphate synthase: ML5_3339, ML5_3762.
  alpha,alpha'-Trehalose 6-phosphate <=> alpha,alpha-Trehalose. alpha,alpha'-Trehalose 6-phosphate + H2O <=> alpha,alpha-Trehalose + Orthophosphate (R02778, EC 3.1.3.12). Catalysed by trehalose 6-phosphate phosphatase: ML5_1101.
  Cellulose <=> Cellobiose. Cellulose + H2O <=> Cellulose + Cellobiose (R02886, EC 3.2.1.91). Catalysed by cellulose 1,4-beta-cellobiosidase: ML5_3245.
  Cellobiose <=> D-Glucose. Cellobiose + H2O <=> 2 D-Glucose (R00306, EC 3.2.1.21). Catalysed by beta-glucosidase: ML5_5251; beta-glucosidase: ML5_1925, ML5_2808, ML5_3592, ML5_4134, ML5_4258, ML5_5299.
  Cellulose <=> Cellodextrin. Cellulose + H2O <=> Cellulose + Cellodextrin (R11307, EC 3.2.1.4). Catalysed by endoglucanase: ML5_0815, ML5_0971, ML5_1807, ML5_1932, ML5_2300, ML5_5408.
  Cellodextrin <=> Cellobiose. Cellodextrin + (n-2) H2O <=> (n-2) D-Glucose + Cellobiose (R02887, EC 3.2.1.21). Catalysed by beta-glucosidase: ML5_5251; beta-glucosidase: ML5_1925, ML5_2808, ML5_3592, ML5_4134, ML5_4258, ML5_5299.
  Cellodextrin <=> Cellobiose (R11308, EC 3.2.1.4, 3.2.1.91). Catalysed by endoglucanase: ML5_0815, ML5_0971, ML5_1807, ML5_1932, ML5_2300, ML5_5408; cellulose 1,4-beta-cellobiosidase: ML5_3245.
  beta-D-Glucoside <=> D-Glucose. beta-D-Glucoside + H2O <=> D-Glucose + ROH (R03527, EC 3.2.1.21). Catalysed by beta-glucosidase: ML5_5251; beta-glucosidase: ML5_1925, ML5_2808, ML5_3592, ML5_4134, ML5_4258, ML5_5299.
  D-Glucuronolactone <=> D-Glucarate. D-Glucuronolactone + NAD+ + 2 H2O <=> D-Glucarate + NADH + H+ (R02957, EC 1.2.1.3). Catalysed by aldehyde dehydrogenase (NAD+): ML5_1047, ML5_2391.
  2,5-Dioxopentanoate <=> 2-Oxoglutarate. 2,5-Dioxopentanoate + NAD+ + H2O <=> 2-Oxoglutarate + NADH + H+ (R11768, EC 1.2.1.-). Catalysed by alpha-ketoglutaric semialdehyde dehydrogenase: ML5_4375.
  L-Arabinose <=> L-Ribulose (R01761, EC 5.3.1.4). Catalysed by L-arabinose isomerase: ML5_4725.
  O-Succinyl-L-homoserine <=> 2-Oxobutanoate. O-Succinyl-L-homoserine + H2O <=> 2-Oxobutanoate + Succinate + Ammonia (R00999, EC 2.5.1.48). Catalysed by cystathionine gamma-synthase: ML5_1174.
  O-Succinyl-L-homoserine <=> L-Homocysteine. O-Succinyl-L-homoserine + Hydrogen sulfide <=> L-Homocysteine + Succinate (R01288, EC 2.5.1.48). Catalysed by cystathionine gamma-synthase: ML5_1174.
  Adenosyl cobyrinate hexaamide <=> Adenosyl cobinamide. Adenosyl cobyrinate hexaamide + (R)-1-Aminopropan-2-ol <=> Adenosyl cobinamide + H2O (R05226, EC 3.5.1.90). Catalysed by adenosylcobinamide hydrolase: ML5_2591.
  Indole-3-acetaldehyde <=> Indole-3-acetate. Indole-3-acetaldehyde + NAD+ + H2O <=> Indole-3-acetate + NADH + H+ (R02678, EC 1.2.1.3). Catalysed by aldehyde dehydrogenase (NAD+): ML5_1047, ML5_2391.
  (Indol-3-yl)acetamide <=> Indole-3-acetate. (Indol-3-yl)acetamide + H2O <=> Indole-3-acetate + Ammonia (R03096, EC 3.5.1.4). Catalysed by amidase: ML5_1175, ML5_3363.
  Phenylacetyl-CoA <=> Phenylacetic acid. Phenylacetyl-CoA + H2O <=> Phenylacetic acid + CoA (R09840, EC 3.1.2.-). Catalysed by acyl-CoA thioesterase: ML5_4881.
  L-Formylkynurenine <=> Formylanthranilate. L-Formylkynurenine + H2O <=> Formylanthranilate + L-Alanine (R03936, EC 3.7.1.3). Catalysed by kynureninase: ML5_3352.
  Anthranilate <=> L-Kynurenine. L-Kynurenine + H2O <=> Anthranilate + L-Alanine (R00987, EC 3.7.1.3). Catalysed by kynureninase: ML5_3352.
  3-Hydroxyanthranilate <=> Cinnavalininate. 2 3-Hydroxyanthranilate + 4 Oxygen <=> Cinnavalininate + 2 Superoxide + 2 Hydrogen peroxide + 2 H+ (R02670, EC 1.11.1.21, 1.11.1.6). Catalysed by catalase: ML5_2151; catalase-peroxidase: ML5_4699.
  Nicotinate D-ribonucleotide <=> Nicotinate. Nicotinate D-ribonucleotide + Diphosphate + ADP + Orthophosphate <=> Nicotinate + 5-Phospho-alpha-D-ribose 1-diphosphate + ATP + H2O + H+ (R01724, EC 6.3.4.21). Catalysed by nicotinate phosphoribosyltransferase: ML5_1414.
  Nicotinate <=> Nicotinamide. Nicotinamide + H2O <=> Nicotinate + Ammonia (R01268, EC 3.5.1.19). Catalysed by nicotinamidase/pyrazinamidase: ML5_1413.
  Nicotinate D-ribonucleotide <=> Deamino-NAD+. Deamino-NAD+ + H2O <=> AMP + Nicotinate D-ribonucleotide (R03004, EC 3.6.1.22). Catalysed by NAD+ diphosphatase: ML5_1132, ML5_2514, ML5_2997.
  Nicotinate D-ribonucleotide <=> Nicotinate D-ribonucleoside. Nicotinate D-ribonucleotide + H2O <=> Nicotinate D-ribonucleoside + Orthophosphate (R03346, EC 3.1.3.5). Catalysed by 5'-nucleotidase: ML5_2561; 5'-nucleotidase: ML5_4065; 5'/3'-nucleotidase: ML5_2130.
  Nicotinate D-ribonucleoside <=> Nicotinate. Nicotinate D-ribonucleoside + Orthophosphate <=> Nicotinate + alpha-D-Ribose 1-phosphate + H+ (R02295, EC 2.4.2.1). Catalysed by purine-nucleoside phosphorylase: ML5_2534.
  NAD+ <=> NADP+. ATP + NAD+ <=> ADP + NADP+ (R00104, EC 2.7.1.23). Catalysed by NAD+ kinase: ML5_2219, ML5_6061.
  NAD+ <=> NADP+. NADPH + NAD+ <=> NADP+ + NADH (R00112, EC 1.6.1.1). Catalysed by NAD(P) transhydrogenase: ML5_5303.
  NAD+ <=> Nicotinamide. NAD+ + Histone N6-acetyl-L-lysine + H2O <=> Nicotinamide + Histone-L-lysine + O-Acetyl-ADP-ribose + H+ (R10633, EC 2.3.1.286). Catalysed by NAD-dependent protein deacetylase/lipoamidase: ML5_5066.
  NAD+ <=> Nicotinamide. NAD+ + Protein N6-acetyl-L-lysine + H2O <=> Nicotinamide + Protein lysine + O-Acetyl-ADP-ribose + H+ (R10634, EC 2.3.1.286). Catalysed by NAD-dependent protein deacetylase/lipoamidase: ML5_5066.
  dGDP <=> dGTP. dGTP + Pyruvate <=> dGDP + Phosphoenolpyruvate (R01858, EC 2.7.1.40). Catalysed by pyruvate kinase: ML5_3902.
  dGDP <=> dGMP. ATP + dGMP <=> ADP + dGDP (R02090, EC 2.7.4.8). Catalysed by guanylate kinase: ML5_2453.
  dCDP <=> dCMP. ATP + dCMP <=> ADP + dCDP (R01665, EC 2.7.4.25). Catalysed by CMP/dCMP kinase: ML5_2458, ML5_6042.
  Links Enzyme N6-(lipoyl)lysine + 4-Methyl-2-oxopentanoate and [Dihydrolipoyllysine-residue (2-methylpropanoyl)transferase] S-(3-methylbutanoyl)dihydrolipoyllysine. 4-Methyl-2-oxopentanoate + Enzyme N6-(lipoyl)lysine <=> [Dihydrolipoyllysine-residue (2-methylpropanoyl)transferase] S-(3-methylbutanoyl)dihydrolipoyllysine + CO2 (R01702, EC 1.2.4.4). Catalysed by 2-oxoisovalerate dehydrogenase E1 component subunit alpha: ML5_0132, ML5_3233, ML5_4944; 2-oxoisovalerate dehydrogenase E1 component subunit beta: ML5_0131, ML5_3232, ML5_4945; 2-oxoisovalerate dehydrogenase E1 component: ML5_3598.
  1,4-beta-D-Mannan <=> D-Mannose. 1,4-beta-D-Mannan + (n-1) H2O <=> n D-Mannose (R01332, EC 3.2.1.78). Catalysed by mannan endo-1,4-beta-mannosidase: ML5_1968.
  L-Alanine <=> Pyruvate. L-Alanine + NAD+ + H2O <=> Pyruvate + Ammonia + NADH + H+ (R00396, EC 1.4.1.1). Catalysed by alanine dehydrogenase: ML5_6048.
  L-Alanine <=> D-Alanine (R00401, EC 5.1.1.1). Catalysed by alanine racemase: ML5_0542.
  Formate <=> CO2. Formate + NAD+ <=> H+ + CO2 + NADH (R00519, EC 1.17.1.9). Catalysed by formate dehydrogenase major subunit: ML5_5155; formate dehydrogenase iron-sulfur subunit: ML5_5156.
  Formate <=> Oxalate. Oxalate <=> Formate + CO2 (R00522, EC 4.1.1.2). Catalysed by oxalate decarboxylase: ML5_3120.
  L-Citrulline <=> L-Arginine. L-Arginine + H2O <=> L-Citrulline + Ammonia (R00552, EC 3.5.3.6). Catalysed by arginine deiminase: ML5_6180.
  4-Guanidinobutanamide <=> 4-Guanidinobutanoate. 4-Guanidinobutanamide + H2O <=> 4-Guanidinobutanoate + Ammonia (R03180, EC 3.5.1.4). Catalysed by amidase: ML5_1175, ML5_3363.
  D-Arginine <=> 5-Guanidino-2-oxopentanoate. D-Arginine + H2O + Oxygen <=> 5-Guanidino-2-oxopentanoate + Ammonia + Hydrogen peroxide (R02923, EC 1.4.3.3). Catalysed by D-amino-acid oxidase: ML5_2110, ML5_2125.
  Indole <=> L-Tryptophan. L-Serine + Indole <=> L-Tryptophan + H2O (R00674, EC 4.2.1.20). Catalysed by tryptophan synthase alpha chain: ML5_3881; tryptophan synthase beta chain: ML5_3880; tryptophan synthase beta chain: ML5_5814.
  Pyridoxal phosphate <=> Pyridoxamine phosphate. Pyridoxamine phosphate + H2O + Oxygen <=> Pyridoxal phosphate + Ammonia + Hydrogen peroxide (R00277, EC 1.4.3.5). Catalysed by pyridoxamine 5'-phosphate oxidase: ML5_0707.
  Pyridoxamine phosphate <=> Pyridoxamine. ATP + Pyridoxamine <=> ADP + Pyridoxamine phosphate (R02493, EC 2.7.1.35). Catalysed by pyridoxine kinase: ML5_5200.
  D-Gluconic acid <=> 6-Phospho-D-gluconate. ATP + D-Gluconic acid <=> ADP + 6-Phospho-D-gluconate (R01737, EC 2.7.1.12). Catalysed by gluconokinase: ML5_1317, ML5_4131.
  O-Phospho-L-serine <=> L-Cysteine. O-Phospho-L-serine + Hydrogen sulfide <=> L-Cysteine + Orthophosphate (R07274, EC 2.5.1.47). Catalysed by cysteine synthase: ML5_0328.
  Tryptamine <=> Indole-3-acetaldehyde. Tryptamine + H2O + Oxygen <=> Indole-3-acetaldehyde + Ammonia + Hydrogen peroxide (R02173, EC 1.4.3.4). Catalysed by monoamine oxidase: ML5_4821.
  3-Hydroxy-9,10-secoandrosta-1,3,5(10)-triene-9,17-dione <=> 3,4-Dihydroxy-9,10-secoandrosta-1,3,5(10)-triene-9,17-dione. 3-Hydroxy-9,10-secoandrosta-1,3,5(10)-triene-9,17-dione + Reduced FMN + Oxygen <=> 3,4-Dihydroxy-9,10-secoandrosta-1,3,5(10)-triene-9,17-dione + FMN + H2O (R09819, EC 1.14.14.12). Catalysed by 3-hydroxy-9,10-secoandrosta-1,3,5(10)-triene-9,17-dione monooxygenase reductase component: ML5_6168.
  Thymine <=> Thymidine. Thymidine + Orthophosphate <=> Thymine + 2-Deoxy-D-ribose 1-phosphate (R01570, EC 2.4.2.4). Catalysed by thymidine phosphorylase: ML5_1022.
  Thymidine <=> dTMP. ATP + Thymidine <=> ADP + dTMP (R01567, EC 2.7.1.21). Catalysed by thymidine kinase: ML5_5217.
  dTTP <=> dTMP. dTTP + H2O <=> dTMP + Diphosphate (R11323, EC 3.6.1.-). Catalysed by nucleoside triphosphate pyrophosphatase: ML5_1079.
  Thymidine <=> dTMP. dTMP + H2O <=> Thymidine + Orthophosphate (R01569, EC 3.1.3.5). Catalysed by 5'-nucleotidase: ML5_2561; 5'-nucleotidase: ML5_4065; 5'/3'-nucleotidase: ML5_2130.
  7,8-Diaminononanoate <=> 8-Amino-7-(carboxyamino)nonanoate. 7,8-Diaminononanoate + CO2 <=> 8-Amino-7-(carboxyamino)nonanoate (R12933, EC 6.3.3.3). Catalysed by dethiobiotin synthetase: ML5_1939.
  3-Hydroxypimeloyl-CoA <=> 3-Oxopimeloyl-CoA. 3-Hydroxypimeloyl-CoA + NAD+ <=> 3-Oxopimeloyl-CoA + NADH + H+ (R05305, EC 1.1.1.35). Catalysed by 3-hydroxyacyl-CoA dehydrogenase / enoyl-CoA hydratase / 3-hydroxybutyryl-CoA epimerase: ML5_2247.
  3-Oxopimeloyl-CoA <=> Glutaryl-CoA. 3-Oxopimeloyl-CoA + CoA <=> Glutaryl-CoA + Acetyl-CoA (R05586, EC 2.3.1.16). Catalysed by acetyl-CoA acyltransferase: ML5_1881, ML5_6129.
  Biotin <=> Biotinyl-5'-AMP. ATP + Biotin <=> Diphosphate + Biotinyl-5'-AMP (R01074, EC 6.3.4.15). Catalysed by BirA family transcriptional regulator, biotin operon repressor / biotin---[acetyl-CoA-carboxylase] ligase: ML5_1093.
  Biotinyl-5'-AMP <=> Holo-[carboxylase]. Biotinyl-5'-AMP + Apo-[carboxylase] <=> AMP + Holo-[carboxylase] (R05145, EC 6.3.4.15). Catalysed by BirA family transcriptional regulator, biotin operon repressor / biotin---[acetyl-CoA-carboxylase] ligase: ML5_1093.
  Urea <=> HCO3-. Urea + 2 H2O <=> HCO3- + 2 Ammonia (R13420, EC 3.5.1.5). Catalysed by urease subunit alpha: ML5_3776; urease subunit beta: ML5_3775; urease subunit gamma: ML5_3774.
  HCO3- <=> CO2. HCO3- + H+ <=> CO2 + H2O (R10092, EC 4.2.1.1). Catalysed by carbonic anhydrase: ML5_0765, ML5_3577, ML5_4472.
  ADP-glucose <=> alpha-Maltose 1-phosphate. ADP-glucose + D-Glucose 1-phosphate <=> ADP + alpha-Maltose 1-phosphate (R11530, EC 2.4.1.342). Catalysed by alpha-maltose-1-phosphate synthase: ML5_2216.
  alpha-Maltose 1-phosphate <=> Amylose. alpha-Maltose 1-phosphate + Amylose(n) <=> Orthophosphate + Amylose(n+2) (R09994, EC 2.4.99.16). Catalysed by starch synthase (maltosyl-transferring): ML5_2214.
  Starch <=> Dextrin. Starch <=> Dextrin + Maltose (R02112, EC 3.2.1.1). Catalysed by alpha-amylase: ML5_3556, ML5_4700; maltose alpha-D-glucosyltransferase / alpha-amylase: ML5_3107.
  Maltodextrin <=> Maltose. Maltodextrin + H2O <=> Maltose (R11262, EC 3.2.1.1). Catalysed by alpha-amylase: ML5_3556, ML5_4700; maltose alpha-D-glucosyltransferase / alpha-amylase: ML5_3107.
  Maltose <=> D-Glucose. Maltose + H2O <=> 2 D-Glucose (R00028, EC 3.2.1.20). Catalysed by alpha-glucosidase: ML5_1010, ML5_1015, ML5_3266, ML5_5394.
  Maltose <=> alpha,alpha-Trehalose (R01557, EC 5.4.99.16). Catalysed by maltose alpha-D-glucosyltransferase / alpha-amylase: ML5_3107.
  4a-Hydroxytetrahydrobiopterin <=> Dihydrobiopterin. 4a-Hydroxytetrahydrobiopterin <=> Dihydrobiopterin + H2O (R04734, EC 4.2.1.96). Catalysed by 4a-hydroxytetrahydrobiopterin dehydratase: ML5_1791, ML5_2955.
  Naringenin <=> Naringenin 7-O-beta-D-glucoside. Naringenin 7-O-beta-D-glucoside + H2O <=> Naringenin + beta-D-Glucose (R13081, EC 3.2.1.21). Catalysed by beta-glucosidase: ML5_5251; beta-glucosidase: ML5_1925, ML5_2808, ML5_3592, ML5_4134, ML5_4258, ML5_5299.
  Tyramine <=> 4-Hydroxyphenylacetaldehyde. Tyramine + H2O + Oxygen <=> 4-Hydroxyphenylacetaldehyde + Ammonia + Hydrogen peroxide (R02382, EC 1.4.3.4). Catalysed by monoamine oxidase: ML5_4821.
  L-2,4-Diaminobutanoate <=> 1,3-Diaminopropane. L-2,4-Diaminobutanoate <=> 1,3-Diaminopropane + CO2 (R07650, EC 4.1.1.86). Catalysed by L-2,4-diaminobutyrate decarboxylase: ML5_5796.
  (S)-4-Hydroxymandelonitrile <=> Dhurrin. Dhurrin + H2O <=> (S)-4-Hydroxymandelonitrile + beta-D-Glucose (R10035, EC 3.2.1.21). Catalysed by beta-glucosidase: ML5_5251; beta-glucosidase: ML5_1925, ML5_2808, ML5_3592, ML5_4134, ML5_4258, ML5_5299.
  Sphinganine 1-phosphate <=> Ethanolamine phosphate. Sphinganine 1-phosphate <=> Ethanolamine phosphate + Hexadecanal (R02464, EC 4.1.2.27). Catalysed by sphinganine-1-phosphate aldolase: ML5_2927.
  Galactosylceramide <=> GM4. Galactosylceramide + N-Acetylneuraminate <=> GM4 + H2O (R04018, EC 3.2.1.18). Catalysed by sialidase-1: ML5_5728.
  Reduced FMN <=> FMN. Reduced FMN + NADP+ <=> FMN + NADPH + H+ (R05706, EC 1.5.1.38). Catalysed by FMN reductase: ML5_2495, ML5_4436.
  Reduced FMN <=> Prenylated FMNH2. Dimethylallyl phosphate + Reduced FMN <=> Prenylated FMNH2 + Orthophosphate (R11225, EC 2.5.1.129). Catalysed by flavin prenyltransferase: ML5_0324.
  L-Ribulose 5-phosphate <=> L-Ribulose. ATP + L-Ribulose <=> ADP + L-Ribulose 5-phosphate (R02439, EC 2.7.1.16). Catalysed by L-ribulokinase: ML5_4719.
  Formaldehyde <=> Formate. Formaldehyde + NAD+ + H2O <=> Formate + NADH + H+ (R00604, EC 1.2.1.46). Catalysed by glutathione-independent formaldehyde dehydrogenase: ML5_0452, ML5_0729.
  S-(Hydroxymethyl)glutathione <=> S-Formylglutathione. S-(Hydroxymethyl)glutathione + NAD+ <=> S-Formylglutathione + NADH + H+ (R06983, EC 1.1.1.284). Catalysed by S-(hydroxymethyl)glutathione dehydrogenase / alcohol dehydrogenase: ML5_2392.
  dTDP-3-amino-2,3,6-trideoxy-4-keto-D-glucose <=> dTDP-3-amino-2,3,6-trideoxy-C-methyl-D-erythro-hexopyranos-4-ulose. dTDP-3-amino-2,3,6-trideoxy-4-keto-D-glucose + S-Adenosyl-L-methionine <=> dTDP-3-amino-2,3,6-trideoxy-C-methyl-D-erythro-hexopyranos-4-ulose + S-Adenosyl-L-homocysteine (R06627). Catalysed by methylation protein EvaC: ML5_4408.
  dTDP-3-amino-2,3,6-trideoxy-C-methyl-D-erythro-hexopyranos-4-ulose <=> dTDP-L-4-oxovancosamine (R06628, EC 5.1.3.-). Catalysed by 5-epimerase: ML5_4416.
  Molybdoenzyme molybdenum cofactor <=> Cytidylyl molybdenum cofactor. Molybdoenzyme molybdenum cofactor + CTP <=> Cytidylyl molybdenum cofactor + Diphosphate (R11582, EC 2.7.7.76). Catalysed by molybdenum cofactor cytidylyltransferase: ML5_2020.
  Sarcosine <=> Betaine. 2 S-Adenosyl-L-methionine + Sarcosine <=> 2 S-Adenosyl-L-homocysteine + Betaine (R10061, EC 2.1.1.157). Catalysed by sarcosine/dimethylglycine N-methyltransferase: ML5_5694.
  Dopamine <=> 3,4-Dihydroxyphenylacetaldehyde. Dopamine + H2O + Oxygen <=> 3,4-Dihydroxyphenylacetaldehyde + Ammonia + Hydrogen peroxide (R04300, EC 1.4.3.4). Catalysed by monoamine oxidase: ML5_4821.
  3-Methoxytyramine <=> 3-Methoxy-4-hydroxyphenylacetaldehyde. 3-Methoxytyramine + H2O + Oxygen <=> 3-Methoxy-4-hydroxyphenylacetaldehyde + Hydrogen peroxide + Ammonia (R04890, EC 1.4.3.4). Catalysed by monoamine oxidase: ML5_4821.
  5-Oxoproline <=> L-Glutamate. ATP + 5-Oxoproline + 2 H2O <=> ADP + Orthophosphate + L-Glutamate (R00251, EC 3.5.2.9). Catalysed by 5-oxoprolinase (ATP-hydrolysing) subunit A: ML5_0126.
  Propanoate <=> Propanoyl-CoA. ATP + Propanoate + CoA <=> AMP + Diphosphate + Propanoyl-CoA (R00925, EC 6.2.1.1, 6.2.1.17). Catalysed by acetyl-CoA synthetase: ML5_0403; propionyl-CoA synthetase: ML5_3375.
  Propanoate <=> Propanoyl phosphate. ATP + Propanoate <=> ADP + Propanoyl phosphate (R01353, EC 2.7.2.1). Catalysed by acetate kinase: ML5_3065.
  D-Tagatose 6-phosphate <=> D-Tagatose 1,6-bisphosphate. D-Tagatose 6-phosphate + ATP <=> D-Tagatose 1,6-bisphosphate + ADP (R03236, EC 2.7.1.11). Catalysed by ATP-dependent phosphofructokinase / diphosphate-dependent phosphofructokinase: ML5_3770.
  myo-Inositol 4-phosphate <=> myo-Inositol. myo-Inositol 4-phosphate + H2O <=> myo-Inositol + Orthophosphate (R01186, EC 3.1.3.25). Catalysed by myo-inositol-1(or 4)-monophosphatase: ML5_1852, ML5_5018, ML5_5783.
  4-Aminobutyraldehyde <=> 4-Aminobutanoate. 4-Aminobutyraldehyde + NADP+ + H2O <=> 4-Aminobutanoate + NADPH + H+ (R01986, EC 1.2.1.3). Catalysed by aldehyde dehydrogenase (NAD+): ML5_1047, ML5_2391.
  4-Aminobutyraldehyde <=> 4-Aminobutanoate. 4-Aminobutyraldehyde + NAD+ + H2O <=> 4-Aminobutanoate + NADH + H+ (R02549, EC 1.2.1.3). Catalysed by aldehyde dehydrogenase (NAD+): ML5_1047, ML5_2391.
  Putrescine <=> N-Acetylputrescine. Acetyl-CoA + Putrescine <=> CoA + N-Acetylputrescine (R01154, EC 2.3.1.57). Catalysed by diamine N-acetyltransferase: ML5_1748.
  L-Noradrenaline <=> 3,4-Dihydroxymandelaldehyde. L-Noradrenaline + H2O + Oxygen <=> 3,4-Dihydroxymandelaldehyde + Ammonia + Hydrogen peroxide (R02532, EC 1.4.3.4). Catalysed by monoamine oxidase: ML5_4821.
  3,4-Dihydroxymandelaldehyde <=> L-Adrenaline. L-Adrenaline + H2O + Oxygen <=> 3,4-Dihydroxymandelaldehyde + Methylamine + Hydrogen peroxide (R02919, EC 1.4.3.4). Catalysed by monoamine oxidase: ML5_4821.
  L-Metanephrine <=> 3-Methoxy-4-hydroxyphenylglycolaldehyde. L-Metanephrine + H2O + Oxygen <=> 3-Methoxy-4-hydroxyphenylglycolaldehyde + Hydrogen peroxide + Methylamine (R04894, EC 1.4.3.4). Catalysed by monoamine oxidase: ML5_4821.
  3,4-Dihydroxymandelaldehyde <=> 3,4-Dihydroxyphenylethyleneglycol. 3,4-Dihydroxyphenylethyleneglycol + NAD+ <=> 3,4-Dihydroxymandelaldehyde + NADH + H+ (R04880, EC 1.1.1.1). Catalysed by S-(hydroxymethyl)glutathione dehydrogenase / alcohol dehydrogenase: ML5_2392; alcohol dehydrogenase, propanol-preferring: ML5_2501, ML5_5148.
  L-Normetanephrine <=> 3-Methoxy-4-hydroxyphenylglycolaldehyde. L-Normetanephrine + H2O + Oxygen <=> 3-Methoxy-4-hydroxyphenylglycolaldehyde + Ammonia + Hydrogen peroxide (R04893, EC 1.4.3.4). Catalysed by monoamine oxidase: ML5_4821.
  Creatinine <=> Creatine. Creatinine + H2O <=> Creatine (R01884, EC 3.5.2.10). Catalysed by creatinine amidohydrolase: ML5_4631.
  N-Methylhydantoin <=> N-Carbamoylsarcosine. ATP + N-Methylhydantoin + 2 H2O <=> ADP + Orthophosphate + N-Carbamoylsarcosine (R03187, EC 3.5.2.14). Catalysed by N-methylhydantoinase B: ML5_2079, ML5_2080.
  L-Glutamate 5-semialdehyde <=> L-Glutamate. L-Glutamate 5-semialdehyde + NAD+ + H2O <=> L-Glutamate + NADH + H+ (R00245, EC 1.2.1.88). Catalysed by 1-pyrroline-5-carboxylate dehydrogenase: ML5_1267.
  3'-Phosphoadenylyl sulfate <=> Adenylyl sulfate. 3'-Phosphoadenylyl sulfate + H2O <=> Adenylyl sulfate + Orthophosphate (R00508, EC 3.1.3.7). Catalysed by 3'(2'), 5'-bisphosphate nucleotidase: ML5_0999, ML5_6136; bifunctional oligoribonuclease and PAP phosphatase NrnA: ML5_1734.
  Parapyruvate <=> Pyruvate. Parapyruvate <=> 2 Pyruvate (R00008, EC 4.1.3.17). Catalysed by 4-hydroxy-4-methyl-2-oxoglutarate aldolase: ML5_5080.
  D-Galactose <=> D-Tagatose (R13545, EC 5.3.1.4). Catalysed by L-arabinose isomerase: ML5_4725.
  Arabinan <=> L-Arabinose. Arabinan + H2O <=> Arabinan + L-Arabinose (R01762, EC 3.2.1.55). Catalysed by alpha-L-arabinofuranosidase: ML5_2870; arabinoxylan arabinofuranohydrolase: ML5_2064, ML5_5707.
  Raffinose <=> Sucrose. Raffinose + H2O <=> D-Galactose + Sucrose (R01103, EC 3.2.1.22). Catalysed by alpha-galactosidase: ML5_1971.
  Melibiose <=> D-Glucose. Melibiose + H2O <=> D-Galactose + D-Glucose (R01101, EC 3.2.1.22). Catalysed by alpha-galactosidase: ML5_1971.
  D-Gal alpha 1->6D-Gal alpha 1->6D-Glucose <=> D-Galactose. D-Gal alpha 1->6D-Gal alpha 1->6D-Glucose + H2O <=> D-Galactose + Melibiose (R05549, EC 3.2.1.22). Catalysed by alpha-galactosidase: ML5_1971.
  Raffinose <=> Stachyose. Stachyose + H2O <=> Raffinose + D-Galactose (R03634, EC 3.2.1.22). Catalysed by alpha-galactosidase: ML5_1971.
  sn-Glycerol 3-phosphate <=> Glycerol. sn-Glycerol 3-phosphate + H2O <=> Glycerol + Orthophosphate (R00841, EC 3.1.3.21). Catalysed by glycerol-1-phosphatase: ML5_6066.
  sn-Glycerol 3-phosphate <=> Glycerone phosphate. sn-Glycerol 3-phosphate + NAD+ <=> Glycerone phosphate + NADH + H+ (R00842, EC 1.1.1.94). Catalysed by glycerol-3-phosphate dehydrogenase (NAD(P)+): ML5_1583.
  sn-Glycerol 3-phosphate <=> Glycerone phosphate. sn-Glycerol 3-phosphate + NADP+ <=> Glycerone phosphate + NADPH + H+ (R00844, EC 1.1.1.94). Catalysed by glycerol-3-phosphate dehydrogenase (NAD(P)+): ML5_1583.
  sn-Glycerol 3-phosphate <=> Glycerol. ATP + Glycerol <=> ADP + sn-Glycerol 3-phosphate (R00847, EC 2.7.1.30). Catalysed by glycerol kinase: ML5_3021.
  sn-Glycerol 3-phosphate <=> Glycerone phosphate. sn-Glycerol 3-phosphate + FAD <=> Glycerone phosphate + FADH2 (R00848, EC 1.1.5.3). Catalysed by glycerol-3-phosphate dehydrogenase: ML5_2749.
  1,2-Diacyl-sn-glycerol <=> Phosphatidate. ATP + 1,2-Diacyl-sn-glycerol <=> ADP + Phosphatidate (R02240, EC 2.7.1.107). Catalysed by diacylglycerol kinase (ATP): ML5_5422.
  1,2-Diacyl-sn-glycerol <=> 3-D-Glucosyl-1,2-diacylglycerol. UDP-glucose + 1,2-Diacyl-sn-glycerol <=> UDP + 3-D-Glucosyl-1,2-diacylglycerol (R02689, EC 2.4.1.315). Catalysed by processive 1,2-diacylglycerol beta-glucosyltransferase: ML5_4998.
  3-D-Glucosyl-1,2-diacylglycerol <=> Diglucosyldiacylglycerol. 3-D-Glucosyl-1,2-diacylglycerol + UDP-glucose <=> Diglucosyldiacylglycerol + UDP (R04377, EC 2.4.1.315). Catalysed by processive 1,2-diacylglycerol beta-glucosyltransferase: ML5_4998.
  N-Acetyl-D-glucosamine 6-phosphate <=> D-Glucosamine 6-phosphate. N-Acetyl-D-glucosamine 6-phosphate + H2O <=> D-Glucosamine 6-phosphate + Acetate (R02059, EC 3.5.1.25). Catalysed by N-acetylglucosamine-6-phosphate deacetylase: ML5_2715.
  N-Acetyl-D-glucosamine 6-phosphate <=> N-Acetyl-D-mannosamine 6-phosphate (R02087, EC 5.1.3.9). Catalysed by N-acylglucosamine-6-phosphate 2-epimerase: ML5_4103, ML5_5717.
  N-Acetyl-D-glucosamine 6-phosphate <=> N-Acetylmuramic acid 6-phosphate. (R)-Lactate + N-Acetyl-D-glucosamine 6-phosphate <=> N-Acetylmuramic acid 6-phosphate + H2O (R08555, EC 4.2.1.126). Catalysed by N-acetylmuramic acid 6-phosphate etherase: ML5_3280.
  cis-4-Hydroxy-D-proline <=> 1-Pyrroline-4-hydroxy-2-carboxylate. cis-4-Hydroxy-D-proline + Oxygen <=> 1-Pyrroline-4-hydroxy-2-carboxylate + Hydrogen peroxide (R04221, EC 1.4.3.3). Catalysed by D-amino-acid oxidase: ML5_2110, ML5_2125.
  Lactosylceramide <=> Globotriaosylceramide. H2O + Globotriaosylceramide <=> D-Galactose + Lactosylceramide (R05961, EC 3.2.1.22). Catalysed by alpha-galactosidase: ML5_1971.
  Globotriaosylceramide <=> Globoside. H2O + Globoside <=> N-Acetyl-D-galactosamine + Globotriaosylceramide (R05963, EC 3.2.1.52). Catalysed by hexosaminidase: ML5_3486.
  GM3 <=> GM2. GM2 + H2O <=> GM3 + N-Acetyl-D-galactosamine (R06004, EC 3.2.1.52). Catalysed by hexosaminidase: ML5_3486.
  Pectate <=> 4-(4-Deoxy-alpha-D-gluc-4-enuronosyl)-D-galacturonate. Pectate <=> 4-(4-Deoxy-alpha-D-gluc-4-enuronosyl)-D-galacturonate + Pectate (R02361, EC 4.2.2.2). Catalysed by pectate lyase: ML5_4775, ML5_4844, ML5_5388.
  CDP-diacylglycerol <=> Phosphatidylglycerophosphate. CDP-diacylglycerol + sn-Glycerol 3-phosphate <=> CMP + Phosphatidylglycerophosphate (R01801, EC 2.7.8.5). Catalysed by CDP-diacylglycerol---glycerol-3-phosphate 3-phosphatidyltransferase: ML5_1765, ML5_2367, ML5_3799.
  CDP-diacylglycerol + Phosphatidylglycerol <=> Cardiolipin. Phosphatidylglycerol + CDP-diacylglycerol <=> Cardiolipin + CMP (R02030, EC 2.7.8.41). Catalysed by cardiolipin synthase (CMP-forming): ML5_5171.
  D-Glucose 6-phosphate <=> D-Glucose. ATP + D-Glucose <=> ADP + D-Glucose 6-phosphate (R00299, EC 2.7.1.2). Catalysed by glucokinase: ML5_1586, ML5_2716, ML5_3758, ML5_4104, ML5_5718.
  D-Glucose 6-phosphate <=> D-Fructose 6-phosphate (R00771, EC 5.3.1.9). Catalysed by glucose-6-phosphate isomerase: ML5_3974, ML5_4804; glucose/mannose-6-phosphate isomerase: ML5_1241.
  D-Glucose 6-phosphate <=> 1D-myo-Inositol 3-phosphate (R07324, EC 5.5.1.4). Catalysed by myo-inositol-1-phosphate synthase: ML5_3514, ML5_5774, ML5_6236.
  D-Ornithine <=> 5-Amino-2-oxopentanoic acid. D-Ornithine + H2O + Oxygen <=> 5-Amino-2-oxopentanoic acid + Ammonia + Hydrogen peroxide (R02457, EC 1.4.3.3). Catalysed by D-amino-acid oxidase: ML5_2110, ML5_2125.
  Lactosylceramide sulfate <=> Gangliotriaosylceramide-II3 sulfate. Gangliotriaosylceramide-II3 sulfate + H2O <=> Lactosylceramide sulfate + N-Acetyl-D-galactosamine (R12963, EC 3.2.1.52). Catalysed by hexosaminidase: ML5_3486.
  Glutathione <=> Cys-Gly. Glutathione + H2O <=> Cys-Gly + L-Glutamate (R00494, EC 3.4.19.13). Catalysed by gamma-glutamyltranspeptidase / glutathione hydrolase: ML5_5305.
  Cys-Gly <=> Glycine + L-Cysteine. Cys-Gly + H2O <=> L-Cysteine + Glycine (R00899, EC 3.4.11.1, 3.4.11.2). Catalysed by leucyl aminopeptidase: ML5_0911, ML5_3703; aminopeptidase N: ML5_3366, ML5_3424.
  Glutathione <=> (5-L-Glutamyl)-L-amino acid. Glutathione + L-Amino acid <=> Cys-Gly + (5-L-Glutamyl)-L-amino acid (R01262, EC 2.3.2.2). Catalysed by gamma-glutamyltranspeptidase / glutathione hydrolase: ML5_5305.
  R-S-Glutathione <=> R-S-Cysteinylglycine. R-S-Glutathione + H2O <=> R-S-Cysteinylglycine + L-Glutamate (R03916, EC 2.3.2.2). Catalysed by gamma-glutamyltranspeptidase / glutathione hydrolase: ML5_5305.
  R-S-Cysteinylglycine <=> S-Substituted L-cysteine. R-S-Cysteinylglycine + H2O <=> S-Substituted L-cysteine + Glycine (R04951, EC 3.4.11.1, 3.4.11.2). Catalysed by leucyl aminopeptidase: ML5_0911, ML5_3703; aminopeptidase N: ML5_3366, ML5_3424.
  Glutathione disulfide <=> Glutathione. Hydrogen peroxide + 2 Glutathione <=> Glutathione disulfide + 2 H2O (R00274, EC 1.11.1.9). Catalysed by glutathione peroxidase: ML5_3788.
  Peptide <=> L-Proline. Peptide + H2O <=> L-Proline + Peptide (R00135, EC 3.4.11.5). Catalysed by proline iminopeptidase: ML5_2154, ML5_4836, ML5_5188.
  4-Carboxy-4-hydroxy-2-oxoadipate <=> Oxaloacetate. 4-Carboxy-4-hydroxy-2-oxoadipate <=> Oxaloacetate + Pyruvate (R00350, EC 4.1.3.17). Catalysed by 4-hydroxy-4-methyl-2-oxoglutarate aldolase: ML5_5080.
